One subsystem of 380_genome (pavan-kumar-s/community_modelling), a genome-scale metabolic model of an organism or community that the file does not name: 26 reactions and 13 genes.

- 2 Acetyl-CoA <=> CoA + Acetoacetyl-CoA in the cytosol. Acetyl-CoA:acetyl-CoA C-acetyltransferase (EC 2.3.1.16, 2.3.1.9), encoded by NODE_1_46827_45652 or NODE_2_312415_313587 or NODE_2_481448_482620.
- NAD + (S)-3-Hydroxybutyryl-CoA <=> H+ + NADH + Acetoacetyl-CoA in the cytosol. (S)-3-Hydroxybutanoyl-CoA:NAD+ oxidoreductase (EC 1.1.1.35), encoded by NODE_1_44834_44001 or NODE_2_480521_481351.
- (S)-3-Hydroxybutyryl-CoA <=> H2O + Crotonyl-CoA in the cytosol. (S)-3-Hydroxybutanoyl-CoA hydro-lyase (EC 4.2.1.55), encoded by NODE_1_45624_44848.
- (R)-3-Hydroxybutanoyl-CoA <=> H2O + Crotonyl-CoA in the cytosol. (3R)-3-Hydroxybutanoyl-CoA hydro-lyase (EC 4.2.1.55), encoded by NODE_1_45624_44848.
- H2O + H+ + Crotonyl-CoA <=> 3-Hydroxybutanoyl-CoA in the cytosol. rxn03874 (EC 4.2.1.55), encoded by NODE_1_45624_44848.
- 2 NADH + Crotonyl-CoA + 2 Oxidizedferredoxin => 2 NAD + Butyryl-CoA + 2 Reducedferredoxin in the cytosol. Butyryl-CoA dehydrogenase (Etf complex) (EC 1.3.1.109), encoded by NODE_1_47874_46852 and NODE_1_48682_47903 and NODE_1_49846_48698.
- Acetyl-CoA + Butyryl-CoA <=> CoA + 3-Oxohexanoyl-CoA in the cytosol. butanoyl-CoA:acetyl-CoA C-butanoyltransferase (EC 2.3.1.9, 2.3.1.16), encoded by NODE_1_46830_45661 or NODE_2_481451_482608 or NODE_2_312418_313575.
- NAD + (S)-Hydroxyhexanoyl-CoA <=> H+ + NADH + 3-Oxohexanoyl-CoA in the cytosol. (S)-Hydroxyhexanoyl-CoA:NAD+ oxidoreductase (EC 1.1.1.35), encoded by NODE_1_44834_44001 or NODE_2_480521_481351.
- H+ + CO2 + Acetyl-CoA + 2 Reducedferredoxin <=> Pyruvate + CoA + 2 Oxidizedferredoxin in the cytosol. pyruvate ferredoxin oxidoreductase (EC 1.2.7.1), encoded by NODE_8_185565_182047.
- NAD + (S)-3-Hydroxyhexadecanoyl-CoA <=> H+ + NADH + 3-Oxopalmitoyl-CoA in the cytosol. (S)-3-Hydroxyhexadecanoyl-CoA:NAD+ oxidoreductase (EC 1.1.1.35), encoded by NODE_1_44834_44001 or NODE_2_480521_481351.
- NAD + (S)-3-Hydroxydodecanoyl-CoA <=> H+ + NADH + 3-Oxododecanoyl-CoA in the cytosol. (S)-3-Hydroxydodecanoyl-CoA:NAD+ oxidoreductase (EC 1.1.1.35), encoded by NODE_1_44834_44001 or NODE_2_480521_481351.
- NAD + (S)-Hydroxydecanoyl-CoA <=> H+ + NADH + 3-Oxodecanoyl-CoA in the cytosol. (S)-Hydroxydecanoyl-CoA:NAD+ oxidoreductase (EC 1.1.1.35), encoded by NODE_1_44834_44001 or NODE_2_480521_481351.
- NAD + (S)-Hydroxyoctanoyl-CoA <=> H+ + NADH + 3-Oxooctanoyl-CoA in the cytosol. (S)-Hydroxyoctanoyl-CoA:NAD+ oxidoreductase (EC 1.1.1.35), encoded by NODE_1_44834_44001 or NODE_2_480521_481351.
- NAD + 3alpha,7alpha,24-Trihydroxy-5beta-cholestanoyl-CoA <=> H+ + NADH + 3alpha,7alpha-Dihydroxy-5beta-24-oxocholestanoyl-CoA in the cytosol. 3alpha,7alpha,24-trihydroxy-5beta-cholestanoyl-CoA:NAD+ oxidoreductase (EC 1.1.1.35), encoded by NODE_1_44834_44001 or NODE_2_480521_481351.
- NAD + 3alpha,7alpha,12alpha,24-Tetrahydroxy-5beta-cholestanoyl-CoA <=> H+ + NADH + 3alpha,7alpha,12alpha-Trihydroxy-5beta-24-oxocholestanoyl-CoA in the cytosol. 3alpha,7alpha,12alpha,24-tetrahydroxy-5beta-cholestanoyl-CoA:NAD+ oxidoreductase (EC 1.1.1.35), encoded by NODE_1_44834_44001 or NODE_2_480521_481351.
- NAD + (24R,25R)-3alpha,7alpha,12alpha,24-Tetrahydroxy-5beta-cholestan-26- oyl-CoA <=> H+ + NADH + 3alpha,7alpha,12alpha-Trihydroxy-5beta-24-oxocholestanoyl-CoA in the cytosol. 3alpha,7alpha,12alpha,24-tetrahydroxy-5beta-cholestanoyl-CoA:NAD+ oxidoreductase (EC 1.1.1.35), encoded by NODE_1_44834_44001 or NODE_2_480521_481351.
- NAD + (Hydroxymethylphenyl)succinyl-CoA <=> H+ + NADH + Benzoylsuccinyl-CoA in the cytosol. (3S)-3-Hydroxyacyl-CoA:NAD+ oxidoreductase (EC 1.1.1.35), encoded by NODE_1_44834_44001 or NODE_2_480521_481351.
- H+ + NADH + 3-Oxoadipyl-CoA => NAD + (3S)-3-Hydroxyadipyl-CoA in the cytosol. (S)-3-hydroxyacyl-CoA:NAD+ oxidoreductase (EC 1.1.1.35), encoded by NODE_1_44834_44001 or NODE_2_480521_481351.
- NAD + (S)-3-Hydroxyacyl-CoA <=> H+ + NADH + 3-Oxoacyl-CoA in the cytosol. (3S)-3-Hydroxyacyl-CoA:NAD+ oxidoreductase (EC 1.1.1.35), encoded by NODE_1_44834_44001 or NODE_2_480521_481351.
- H+ + NADH + 3-Oxotetradecanoyl-CoA => NAD + (S)-3-Hydroxytetradecanoyl-CoA in the cytosol. (S)-3-Hydroxytetradecanoyl-CoA:NAD+ oxidoreductase (EC 1.1.1.35), encoded by NODE_1_44834_44001 or NODE_2_480521_481351.
- NAD + 3-Hydroxy-OPC8-CoA <=> H+ + NADH + 3-Oxo-OPC8-CoA in the cytosol. rxn07680 (EC 1.1.1.35), encoded by NODE_1_44834_44001 or NODE_2_480521_481351.
- NAD + 3-Hydroxy-OPC6-CoA <=> H+ + NADH + 3-Oxo-OPC6-CoA in the cytosol. rxn07684 (EC 1.1.1.35), encoded by NODE_1_44834_44001 or NODE_2_480521_481351.
- NAD + 3-Hydroxy-OPC4-CoA <=> H+ + NADH + 3-Oxo-OPC4-CoA in the cytosol. rxn07688 (EC 1.1.1.35), encoded by NODE_1_44834_44001 or NODE_2_480521_481351.
- NAD + 3-Hydroxy-5-methylhex-4-enoyl-CoA <=> H+ + NADH + 5-Methyl-3-oxo-4-hexenoyl-CoA in the cytosol. 3-hydroxy-5-methylhex-4-enoyl-CoA:NAD+ oxidoreductase (EC 1.1.1.35), encoded by NODE_1_44834_44001 or NODE_2_480521_481351.
- NAD + (S)-3-Hydroxyoctadecanoyl-CoA => H+ + NADH + 3-Oxostearoyl-CoA in the cytosol. 3-hydroxyacyl-CoA dehydrogenase (3-oxooctadecanoyl-CoA) (EC 1.1.1.35), encoded by NODE_1_44834_44001 or NODE_2_480521_481351.
- NAD + (2R)-3-hydroxy-2-methylpropanoate <=> H+ + NADH + (2S)-2-methyl-3-oxopropanoate in the cytosol. 3-Hydroxy-2-methylpropanoate:NAD+ oxidoreductase (EC 1.1.1.35), encoded by NODE_1_44834_44001 or NODE_2_480521_481351.

Subsystem: pyruvate fermentation to butanoate